Cardiolipin Biosynthesis CL(10:0/18:0/19:0/a-25:0) (SMP0600492)

Organism: Rattus norvegicus
Category: Metabolite Pathway / Metabolic
Propagated by homology from SMP0178631

Description:
Cardiolipin (CL) is an important component of the inner mitochondrial membrane where it constitutes about 20% of the total lipid composition. It is essential for the optimal function of numerous enzymes that are involved in mitochondrial energy metabolism (Wikipedia). Cardiolipin biosynthesis occurs mainly in the mitochondria, but there also exists an alternative synthesis route for CDP-diacylglycerol that takes place in the endoplasmic reticulum. This second route may supplement this pathway. All membrane-localized enzymes are coloured dark green in the image. First, dihydroxyacetone phosphate (or glycerone phosphate) from glycolysis is used by the cytosolic enzyme glycerol-3-phosphate dehydrogenase [NAD(+)] to synthesize sn-glycerol 3-phosphate. Second, the mitochondrial outer membrane enzyme glycerol-3-phosphate acyltransferase esterifies an acyl-group to the sn-1 position of sn-glycerol 3-phosphate to form 1-acyl-sn-glycerol 3-phosphate (lysophosphatidic acid or LPA). Third, the enzyme 1-acyl-sn-glycerol-3-phosphate acyltransferase converts LPA into phosphatidic acid (PA or 1,2-diacyl-sn-glycerol 3-phosphate) by esterifying an acyl-group to the sn-2 position of the glycerol backbone. PA is then transferred to the inner mitochondrial membrane to continue cardiolipin synthesis. Fourth, magnesium-dependent phosphatidate cytidylyltransferase catalyzes the conversion of PA into CDP-diacylglycerol. Fifth, CDP-diacylglycerol--glycerol-3-phosphate 3-phosphatidyltransferase synthesizes phosphatidylglycerophosphate (PGP). Sixth, phosphatidylglycerophosphatase and protein-tyrosine phosphatase dephosphorylates PGP to form phosphatidylglycerol (PG). Last, cardiolipin synthase catalyzes the synthesis of cardiolipin by transferring a phosphatidyl group from a second CDP-diacylglycerol to PG. It requires a divalent metal cation cofactor.

References:
PMID 15057822, PMID 22673903, PMID 15489334, PMID 15632090